# Cardiolipin Biosynthesis CL(i-12:0/a-15:0/a-25:0/a-17:0) (SMP0049860, PW050768)

Organism: Homo sapiens
Category: Disease

## Reactions
1. NADH + Dihydroxyacetone phosphate + Hydrogen Ion => NAD + Glycerol 3-phosphate; catalyst: Glycerol-3-phosphate dehydrogenase [NAD(+)], cytoplasmic (GPD1)
2. Isododecanoyl-CoA + Glycerol 3-phosphate => Coenzyme A + LPA(i-12:0/0:0); catalyst: Glycerol-3-phosphate acyltransferase 1, mitochondrial (GPAM)
3. LPA(i-12:0/0:0) + Anteisopentadecanoyl-CoA => Coenzyme A + PA(i-12:0/a-15:0); catalyst: 1-acyl-sn-glycerol-3-phosphate acyltransferase epsilon (AGPAT5)
4. Cytidine triphosphate + PA(i-12:0/a-15:0) => CDP-DG(i-12:0/a-15:0) + Pyrophosphate; catalyst: Phosphatidate cytidylyltransferase 2 (CDS2); EC 2.7.7.41
5. CDP-DG(i-12:0/a-15:0) + Glycerol 3-phosphate => Cytidine monophosphate + PGP(i-12:0/a-15:0); catalyst: CDP-diacylglycerol--glycerol-3-phosphate 3-phosphatidyltransferase, mitochondrial (PGS1); EC 2.7.8.5
6. Water + PGP(i-12:0/a-15:0) => PG(i-12:0/a-15:0) + Phosphate; catalyst: Phosphatidylglycerophosphatase and protein-tyrosine phosphatase 1 (PTPMT1)
7. PG(i-12:0/a-15:0) + CDP-DG(a-25:0/a-17:0) => Cytidine monophosphate + CL(i-12:0/a-15:0/a-25:0/a-17:0); catalyst: Cardiolipin synthase (CRLS1)

## Linked pathways
Glycolysis via Dihydroxyacetone phosphate

## Proteins
Phosphatidate cytidylyltransferase 2 (CDS2, O95674); Cardiolipin synthase (CRLS1, Q9UJA2); CDP-diacylglycerol--glycerol-3-phosphate 3-phosphatidyltransferase, mitochondrial (PGS1, Q32NB8); Glycerol-3-phosphate acyltransferase 1, mitochondrial (GPAM, Q9HCL2); Glycerol-3-phosphate dehydrogenase [NAD(+)], cytoplasmic (GPD1, P21695); Phosphatidylglycerophosphatase and protein-tyrosine phosphatase 1 (PTPMT1, Q8WUK0); 1-acyl-sn-glycerol-3-phosphate acyltransferase epsilon (AGPAT5, Q9NUQ2)

## Metabolites
Anteisopentadecanoyl-CoA; CDP-DG(a-25:0/a-17:0); CDP-DG(i-12:0/a-15:0); CL(i-12:0/a-15:0/a-25:0/a-17:0); Coenzyme A; Cytidine monophosphate; Cytidine triphosphate; Dihydroxyacetone phosphate; Glycerol 3-phosphate; Hydrogen Ion; Isododecanoyl-CoA; LPA(i-12:0/0:0); NAD; NADH; PA(i-12:0/a-15:0); PG(i-12:0/a-15:0); PGP(i-12:0/a-15:0); Phosphate; Pyrophosphate; Water

## Description
Cardiolipin (CL) is an important component of the inner mitochondrial membrane where it constitutes about 20% of the total lipid composition. It is essential for the optimal function of numerous enzymes that are involved in mitochondrial energy metabolism. (Wikipedia) Cardiolipin biosynthesis occurs mainly in the mitochondria, but there also exists an alternative synthesis route for CDP-diacylglycerol that takes place in the endoplasmic reticulum. This second route may supplement this pathway. All membrane-localized enzymes are coloured dark green in the image. First, dihydroxyacetone phosphate (or glycerone phosphate) from glycolysis is used by the cytosolic enzyme glycerol-3-phosphate dehydrogenase [NAD(+)] to synthesize sn-glycerol 3-phosphate. Second, the mitochondrial outer membrane enzyme glycerol-3-phosphate acyltransferase esterifies an acyl-group to the sn-1 position of sn-glycerol 3-phosphate to form 1-acyl-sn-glycerol 3-phosphate (lysophosphatidic acid or LPA). Third, the enzyme 1-acyl-sn-glycerol-3-phosphate acyltransferase converts LPA into phosphatidic acid (PA or 1,2-diacyl-sn-glycerol 3-phosphate) by esterifying an acyl-group to the sn-2 position of the glycerol backbone. PA is then transferred to the inner mitochondrial membrane to continue cardiolipin synthesis. Fourth, magnesium-dependent phosphatidate cytidylyltransferase catalyzes the conversion of PA into CDP-diacylglycerol. Fifth, CDP-diacylglycerol--glycerol-3-phosphate 3-phosphatidyltransferase synthesizes phosphatidylglycerophosphate (PGP). Sixth, phosphatidylglycerophosphatase and protein-tyrosine phosphatase dephosphorylates PGP to form phosphatidylglycerol (PG). Last, cardiolipin synthase catalyzes the synthesis of cardiolipin by transferring a phosphatidyl group from a second CDP-diacylglycerol to PG. It requires a divalent metal cation cofactor. Newly synthesized cardiolipins undergo remodeling, a process carried out by the enzyme tafazzin. A mutated tafazzin gene disrupts this post-synthetic remodeling and causes Barth syndrome (BTHS), an X-linked human disease (PMID: 16973164). BTHS patients seem to lack acyl specificity and consequently, many potential cardiolipin species can exist (PMID: 16226238).

## References
PMID 16678169, PMID 21173190, PMID 22409430, PMID 18238778, PMID 16460752, PMID 24549054, PMID 7772607, PMID 14702039, PMID 17974005